Anaplerotic Reactions in Lactobacillus kalixensis DSM 16043
Subsystem of EMBL GEMs Lactobacillus kalixensis DSM 16043, a genome-scale metabolic model of Lactobacillus kalixensis DSM 16043. It holds 4 reactions and 4 genes.
The model file names no subsystems; reactions are grouped by the subsystem or pathway that their identifiers have in BiGG, VMH, KEGG or MetaCyc, so a group may be only a fragment of its pathway.

- H2O + Diphosphate → H+ + 2 Phosphate in the cytosol. Inorganic diphosphatase (EC 3.6.1.1), encoded by WP_057797807.1 or WP_057798915.1.
- H2O + Inorganic triphosphate → H+ + Phosphate + Diphosphate in the cytosol. Inorganic triphosphatase (EC 3.6.1.25), encoded by WP_057798915.1.
- CO2 + H2O + Phosphoenolpyruvate → H+ + Oxaloacetate + Phosphate in the cytosol. Phosphoenolpyruvate carboxylase (EC 4.1.1.31), encoded by WP_057797056.1.
- ATP + Oxaloacetate → ADP + CO2 + Phosphoenolpyruvate in the cytosol. Phosphoenolpyruvate carboxykinase (EC 4.1.1.49), encoded by WP_057799528.1.